Cyanoamino acid metabolism - Methylomonas sp. LL1
KEGG pathway mell00460
Organism: Methylomonas sp. LL1 (Prokaryotes > Bacteria > other Gammaproteobacteria > Methylomonas)
Projected from a reference pathway through KEGG orthologs, so not all of it need apply to this organism.
Class: Metabolism > Metabolism of other amino acids

## Reactions
- L-Asparagine => L-Aspartate. L-Asparagine + H2O <=> L-Aspartate + Ammonia (R00485, EC 3.5.1.1). Catalysed by L-asparaginase: IVG45_19320.
- Dhurrin => (S)-4-Hydroxymandelonitrile. Dhurrin + H2O <=> (S)-4-Hydroxymandelonitrile + beta-D-Glucose (R10035, EC 3.2.1.21). Catalysed by beta-glucosidase: IVG45_13375.
- Glycine <=> L-Serine. 5,10-Methylenetetrahydrofolate + Glycine + H2O <=> Tetrahydrofolate + L-Serine (R00945, EC 2.1.2.1). Catalysed by glycine hydroxymethyltransferase: IVG45_02990.
- Prunasin => Mandelonitrile. Prunasin + H2O <=> Mandelonitrile + D-Glucose (R02558, EC 3.2.1.21). Catalysed by beta-glucosidase: IVG45_13375.
- Amygdalin => Prunasin. Prunasin + D-Glucose <=> Amygdalin + H2O (R02985, EC 3.2.1.21). Catalysed by beta-glucosidase: IVG45_13375.
- Lotaustralin => (2R)-2-Hydroxy-2-methylbutanenitrile. Lotaustralin + H2O <=> (2R)-2-Hydroxy-2-methylbutanenitrile + beta-D-Glucose (R10039, EC 3.2.1.21). Catalysed by beta-glucosidase: IVG45_13375.
- Linamarin => Acetone cyanohydrin. Linamarin + H2O <=> Acetone cyanohydrin + beta-D-Glucose (R10040, EC 3.2.1.21). Catalysed by beta-glucosidase: IVG45_13375.
